BF_LR_Cellulose (itsamit/BovineGut): Reactions with no subsystem (part 5 of 5)
Organism: an organism or community that the file does not name
819 reactions and 436 genes.

- L-Serine + CDP-1,2-ditetradec-7-enoylglycerol => CMP + 2 H+ + phosphatidylserine ditetradec-7-enoyl in the c0lr. Phosphatidylserine syntase (n-C14:1) (EC 2.7.8.8), encoded by fig|6666666.1104740.peg.1845.
- phosphatidylserine ditetradec-7-enoyl + 2 H+ <=> phosphatidylethanolamine ditetradec-7-enoyl + CO2 in the c0lr. Phosphatidylserine decarboxylase (n-C14:1) (EC 4.1.1.65), encoded by fig|6666666.1104740.peg.1846.
- H2S2O3 + O-Acetyl-L-serine + trdrd => Acetate + Sulfite + H+ + L-Cysteine + trdox in the c0lr. O3 acetyl L serine thiosulfate 2 amino 2 carboxyethyltransferase reducing L cysteine forming (EC 2.5.1.47, 2.5.1.49), encoded by fig|6666666.1104740.peg.563.
- (R)-Mandelate + NAD <=> Benzoylformate + NADH + H+ in the c0lr. rxn02687 (EC 1.1.1.379, 1.2.1.-), encoded by fig|6666666.1104740.peg.1033.
- Volemulose + ATP <=> Sedoheptulose 1-phosphate + ADP in the c0lr. ATP sedoheptulose 1 phosphotransferase (EC 2.7.1.3), encoded by fig|6666666.1104740.peg.2191.
- Riboflavin + NADH + 2 H+ <=> Reduced riboflavin + NAD in the c0lr. reduced riboflavin NAD plus oxidoreductase (EC 1.5.1.30, 1.5.1.41), encoded by fig|6666666.1104740.peg.121.
- TTP + NAD <=> dTDP + NADP + H+ in the c0lr. NAD kinase (dTTP) (EC 2.7.1.23), encoded by fig|6666666.1104740.peg.1948.
- gly-pro-L + H2O => L-Proline + Glycine in the c0lr. methionyl aminopeptidase, encoded by fig|6666666.1104740.peg.2028 or fig|6666666.1104740.peg.117.
- L-Lactate + Ubiquinone-8 => Ubiquinol-8 + Pyruvate in the c0lr. lactate oxidation (EC 1.1.2.3), encoded by fig|6666666.1104740.peg.2034 or fig|6666666.1104740.peg.1623.
- CO2 + Acetyl-CoA + H+ + Reducedferredoxin <=> CoA + Pyruvate + Oxidizedferredoxin in the c0lr. pyruvate ferredoxin oxidoreductase (EC 1.2.7.1), no gene assigned.
- CO2 + H+ + Succinyl-CoA + Reducedferredoxin <=> CoA + 2-Oxoglutarate + Oxidizedferredoxin in the c0lr. 2-oxoglutarate synthase (rev) (EC 1.2.7.3), no gene assigned.
- 1,2-Diisopentadecanoyl-sn-glycerol + ATP <=> 1,2-diisopentadecanoyl-sn-glycerol 3-phosphate + ADP in the c0lr. isopentadecanoyl-Diacylglycerol kinase (EC 2.7.1.107), encoded by fig|6666666.1104740.peg.822.
- CTP + 1,2-diisopentadecanoyl-sn-glycerol 3-phosphate <=> PPi + H+ + CDP-1,2-diisopentadecanoylglycerol in the c0lr. isopentadecanoyl-phosphatidate cytidylyltransferase (EC 2.7.7.41), encoded by fig|6666666.1104740.peg.1240.
- L-Serine + CDP-1,2-diisopentadecanoylglycerol => CMP + 2 H+ + Diisopentadecanoylphosphatidylserine in the c0lr. isopentadecanoyl-CDPdiacylglycerol-serine O-phosphatidyltransferase (EC 2.7.8.8), encoded by fig|6666666.1104740.peg.1845.
- Diisopentadecanoylphosphatidylserine + 2 H+ <=> Diisopentadecanoylphosphatidylethanolamine + CO2 in the c0lr. isopentadecanoyl-phosphatidylserine decarboxylase (EC 4.1.1.65), encoded by fig|6666666.1104740.peg.1846.
- Biuret + H2O + H+ <=> Urea + CO2 + NH3 in the c0lr. Biuret amidohydrolase (EC 3.5.1.84), encoded by fig|6666666.1104740.peg.1867 or fig|6666666.1104740.peg.1829.
- 1,2-Diacyl-sn-glycerol dioctadec-11-enoyl + ATP <=> 1,2-dioctadec-11-enoyl-sn-glycerol 3-phosphate + ADP in the c0lr. diacylglycerol kinase (n-C18:1) (EC 2.7.1.107), encoded by fig|6666666.1104740.peg.822.
- CTP + 1,2-dioctadec-11-enoyl-sn-glycerol 3-phosphate <=> PPi + H+ + CDP-1,2-dioctadec-11-enoylglycerol in the c0lr. CDP-diacylglycerol synthetase (n-C18:1) (EC 2.7.7.41), encoded by fig|6666666.1104740.peg.1240.
- L-Serine + CDP-1,2-dioctadec-11-enoylglycerol => phosphatidylserine dioctadec-11-enoyl + CMP + 2 H+ in the c0lr. Phosphatidylserine syntase (n-C18:1) (EC 2.7.8.8), encoded by fig|6666666.1104740.peg.1845.
- 2 H+ + phosphatidylserine dioctadec-11-enoyl <=> phosphatidylethanolamine dioctadec-11-enoyl + CO2 in the c0lr. Phosphatidylserine decarboxylase (n-C18:1) (EC 4.1.1.65), encoded by fig|6666666.1104740.peg.1846.
- 1,2-Diacyl-sn-glycerol dihexadecanoyl + ATP <=> 1,2-dihexadecanoyl-sn-glycerol 3-phosphate + ADP in the c0lr. diacylglycerol kinase (n-C16:0) (EC 2.7.1.107), encoded by fig|6666666.1104740.peg.822.
- CTP + 1,2-dihexadecanoyl-sn-glycerol 3-phosphate <=> PPi + H+ + CDP-1,2-dihexadecanoylglycerol in the c0lr. CDP-diacylglycerol synthetase (n-C16:0) (EC 2.7.7.41), encoded by fig|6666666.1104740.peg.1240.
- L-Serine + CDP-1,2-dihexadecanoylglycerol => CMP + 2 H+ + phosphatidylserine dihexadecanoyl in the c0lr. Phosphatidylserine syntase (n-C16:0) (EC 2.7.8.8), encoded by fig|6666666.1104740.peg.1845.
- phosphatidylserine dihexadecanoyl + 2 H+ <=> phosphatidylethanolamine dihexadecanoyl + CO2 in the c0lr. Phosphatidylserine decarboxylase (n-C16:0) (EC 4.1.1.65), encoded by fig|6666666.1104740.peg.1846.
- Isopentadecanoyllipoteichoic acid (n=24), linked, unsubstituted + 24 ATP + 24 D-Alanine => Isopentadecanoyllipoteichoic acid (n=24), linked, D-alanine substituted + 24 PPi + 24 AMP + 48 H+ in the c0lr. isopentadecanoyl-lipoteichoic acid synthesis (n=24), unlinked, D-alanine substituted, encoded by fig|6666666.1104740.peg.1780.
- 14-methyl-trans-pentadec-2-enoyl-ACP + NADH + H+ => 14-methyl-pentadecanoyl-ACP + NAD in the c0lr. 14-methyl-trans-pentadec-2-enoyl-ACP:NAD+ oxidoreductase (A-specific) (EC 1.3.1.0), encoded by fig|6666666.1104740.peg.1453.
- Undecaprenyl-diphospho-N-acetylmuramoyl-(N-acetylglucosamine)-L-alanyl-D-glutamyl-L-lysyl-D-alanyl-D-alanine + ATP + NH3 => Undecaprenyl-diphospho-N-acetylmuramoyl-(N-acetylglucosamine)-L-alanyl-D-glutaminyl-L-lysyl-D-alanyl-D-alanine + ADP + Phosphate + H+ in the c0lr. Undecaprenyl-diphospho-N-acetylmuramoyl-(N-acetylglucosamine)- (EC 6.3.1.2), encoded by fig|6666666.1104740.peg.2209.
- 10-methyl-trans-undec-2-enoyl-ACP + NADH + H+ => 10-methyl-undecanoyl-ACP + NAD in the c0lr. 10-methyl-trans-undec-2-enoyl-ACP:NAD+ oxidoreductase (A-specific) (EC 1.3.1.0), encoded by fig|6666666.1104740.peg.1453.
- Malonyl-acyl-carrierprotein- + 10-methyl-undecanoyl-ACP => 12-methyl-3-oxo-tridecanoyl-ACP + CO2 + ACP in the c0lr. 10-methyl-undecanoyl-ACP:malonyl-[acyl-carrier-protein] C-acyltransferase (decarboxylating) (EC 2.3.1.0), encoded by (fig|6666666.1104740.peg.1463 or fig|6666666.1104740.peg.491) and (fig|6666666.1104740.peg.1459).
- 6-methyl-trans-hept-2-enoyl-ACP + NADH + H+ => NAD + 6-methyl-heptanoyl-ACP in the c0lr. 6-methyl-trans-hept-2-enoyl-ACP:NAD+ oxidoreductase (A-specific) (EC 1.3.1.0), encoded by fig|6666666.1104740.peg.1453.
- 6-methyl-heptanoyl-ACP + Malonyl-acyl-carrierprotein- => 8-methyl-3-oxo-nonanoyl-ACP + CO2 + ACP in the c0lr. 6-methyl-heptanoyl-ACP:malonyl-[acyl-carrier-protein] C-acyltransferase (decarboxylating) (EC 2.3.1.0), encoded by (fig|6666666.1104740.peg.1459) and (fig|6666666.1104740.peg.1463 or fig|6666666.1104740.peg.491).
- dATP + H+ + GMP <=> dADP + GDP in the c0lr. guanylate kinase (GMP:dATP), encoded by fig|6666666.1104740.peg.900.
- 5beta-Cholestane-3alpha,7alpha,26-triol + NAD <=> 3alpha,7alpha-Dihydroxy-5beta-cholestan-26-al + NADH + H+ in the c0lr. rxn03282 (EC 1.1.1.1), encoded by fig|6666666.1104740.peg.1532 or fig|6666666.1104740.peg.721 or fig|6666666.1104740.peg.1872.
- Brachiose + H2O => 2 D-Glucose in the c0lr. Isomaltose 6-alpha-D-glucanohydrolase (EC 3.2.1.10), encoded by fig|6666666.1104740.peg.168.
- => RNA transcription in the c0lr. RNA transcription, encoded by (fig|6666666.1104740.peg.2162) and unknown genes and (fig|6666666.1104740.peg.549) and unknown gene and (fig|6666666.1104740.peg.550) and (fig|6666666.1104740.peg.1592) and unknown gene and (fig|6666666.1104740.peg.882) and (fig|6666666.1104740.peg.2161) and (fig|6666666.1104740.peg.816) and (fig|6666666.1104740.peg.1137) and (fig|6666666.1104740.peg.596).
- 1-tetradec-7-enoyl-sn-glycerol 3-phosphate + H2O => tetradecenoate + 2 H+ + Glycerol-3-phosphate in the c0lr. Lysophospholipase L1 (2-acylglycerophosphotidate, n-C14:1) (periplasm) (EC 3.1.1.5), encoded by fig|6666666.1104740.peg.1607.
- N-Methylhexanamide + H2O <=> Methanamine + Hexanoate in the c0lr. N-Methylhexanamide amidohydrolase (EC 3.5.1.39), encoded by fig|6666666.1104740.peg.1851.
- alpha-D-Hexose 1-phosphate <=> alpha-D-Hexose 6-phosphate in the c0lr. alpha-D-Hexose 1-phosphate 1,6-phosphomutase (EC 5.4.2.2), encoded by fig|6666666.1104740.peg.331.
- Isotetradecanoyllipoteichoic acid (n=24), linked, unsubstituted + 24 ATP + 24 D-Alanine => Isotetradecanoyllipoteichoic acid (n=24), linked, D-alanine substituted + 24 PPi + 24 AMP + 48 H+ in the c0lr. isotetradecanoyl-lipoteichoic acid synthesis (n=24), unlinked, D-alanine substituted, encoded by fig|6666666.1104740.peg.1780.
- Ala-Leu + H2O => L-Leucine + L-Alanine in the c0lr. aminopeptidase (EC 3.4.13.18), encoded by fig|6666666.1104740.peg.2028 or fig|6666666.1104740.peg.117.
- Secondary alcohol + NAD <=> Ketone + NADH + H+ in the c0lr. Secondary_alcohol:NAD+ oxidoreductase (EC 1.1.1.1), encoded by fig|6666666.1104740.peg.721 or fig|6666666.1104740.peg.1872 or fig|6666666.1104740.peg.1532.
- => Protein biosynthesis in the c0lr. Protein biosynthesis, encoded by (fig|6666666.1104740.peg.1599) and (fig|6666666.1104740.peg.888) and (fig|6666666.1104740.peg.1291) and (fig|6666666.1104740.peg.826) and (fig|6666666.1104740.peg.22) and (fig|6666666.1104740.peg.1600) and (fig|6666666.1104740.peg.529) and (fig|6666666.1104740.peg.804) and (fig|6666666.1104740.peg.1591) and (fig|6666666.1104740.peg.586) and unknown gene and (fig|6666666.1104740.peg.1578) and (fig|6666666.1104740.peg.877) and (fig|6666666.1104740.peg.1992) and (fig|6666666.1104740.peg.538) and (fig|6666666.1104740.peg.1571) and (fig|6666666.1104740.peg.1068) and (fig|6666666.1104740.peg.2221) and (fig|6666666.1104740.peg.1567) and (fig|6666666.1104740.peg.1569) and (fig|6666666.1104740.peg.1568) and (fig|6666666.1104740.peg.1022) and (fig|6666666.1104740.peg.517) and (fig|6666666.1104740.peg.1581) and (fig|6666666.1104740.peg.2140) and (fig|6666666.1104740.peg.1584) and (fig|6666666.1104740.peg.1566) and (fig|6666666.1104740.peg.852) and (fig|6666666.1104740.peg.1494) and (fig|6666666.1104740.peg.1570) and (fig|6666666.1104740.peg.1576) and (fig|6666666.1104740.peg.588) and (fig|6666666.1104740.peg.2042) and (fig|6666666.1104740.peg.2222) and (fig|6666666.1104740.peg.314) and (fig|6666666.1104740.peg.274) and (fig|6666666.1104740.peg.518) and (fig|6666666.1104740.peg.1573) and (fig|6666666.1104740.peg.1183) and (fig|6666666.1104740.peg.896) and (fig|6666666.1104740.peg.2199 or fig|6666666.1104740.peg.522) and (fig|6666666.1104740.peg.1574) and (fig|6666666.1104740.peg.806) and unknown gene and (fig|6666666.1104740.peg.1184) and (fig|6666666.1104740.peg.807) and (fig|6666666.1104740.peg.1208) and (fig|6666666.1104740.peg.1593) and (fig|6666666.1104740.peg.1580) and (fig|6666666.1104740.peg.818) and (fig|6666666.1104740.peg.21) and (fig|6666666.1104740.peg.1577) and (fig|6666666.1104740.peg.398) and (fig|6666666.1104740.peg.1446) and (fig|6666666.1104740.peg.1079) and (fig|6666666.1104740.peg.580) and (fig|6666666.1104740.peg.1066) and (fig|6666666.1104740.peg.1582) and (fig|6666666.1104740.peg.1572) and (fig|6666666.1104740.peg.1585) and (fig|6666666.1104740.peg.1069) and unknown gene and (fig|6666666.1104740.peg.2165) and (fig|6666666.1104740.peg.812) and (fig|6666666.1104740.peg.279) and (fig|6666666.1104740.peg.528) and (fig|6666666.1104740.peg.1590) and (fig|6666666.1104740.peg.853) and (fig|6666666.1104740.peg.2166) and (fig|6666666.1104740.peg.819) and (fig|6666666.1104740.peg.1182) and (fig|6666666.1104740.peg.2048 or fig|6666666.1104740.peg.2047) and (fig|6666666.1104740.peg.1583) and (fig|6666666.1104740.peg.1589) and (fig|6666666.1104740.peg.1575) and (fig|6666666.1104740.peg.1579) and unknown gene.
- 1,2-Diisohexadecanoyl-sn-glycerol + ATP <=> ADP + 1,2-diisohexadecanoyl-sn-glycerol 3-phosphate in the c0lr. isohexadecanoyl-Diacylglycerol kinase (EC 2.7.1.107), encoded by fig|6666666.1104740.peg.822.
- 1,2-diisohexadecanoyl-sn-glycerol 3-phosphate + CTP <=> PPi + H+ + CDP-1,2-diisohexadecanoylglycerol in the c0lr. isohexadecanoyl-phosphatidate cytidylyltransferase (EC 2.7.7.41), encoded by fig|6666666.1104740.peg.1240.
- L-Serine + CDP-1,2-diisohexadecanoylglycerol => Diisohexadecanoylphosphatidylserine + CMP + 2 H+ in the c0lr. isohexadecanoyl-CDPdiacylglycerol-serine O-phosphatidyltransferase (EC 2.7.8.8), encoded by fig|6666666.1104740.peg.1845.
- 2 H+ + Diisohexadecanoylphosphatidylserine <=> Diisohexadecanoylphosphatidylethanolamine + CO2 in the c0lr. isohexadecanoyl-phosphatidylserine decarboxylase (EC 4.1.1.65), encoded by fig|6666666.1104740.peg.1846.
- 2-Acyl-sn-glycero-3-phosphoglycerol tetradec-7-enoyl + H2O => H+ + Glycerophosphoglycerol + tetradecenoate in the c0lr. Lysophospholipase L2 (2-acylglycerophosphoglycerol, n-C14:1) (EC 3.1.1.5), encoded by fig|6666666.1104740.peg.1607.
- Palmitoyllipoteichoic acid (n=24), linked, unsubstituted + 24 ATP + 24 D-Alanine => Palmitoyllipoteichoic acid (n=24), linked, D-alanine substituted + 24 PPi + 24 AMP + 48 H+ in the c0lr. palmitoyl-lipoteichoic acid synthesis (n=24), unlinked, D-alanine substituted, encoded by fig|6666666.1104740.peg.1780.
- Isohexadecanoyllipoteichoic acid (n=24), linked, unsubstituted + 24 ATP + 24 D-Alanine => Isohexadecanoyllipoteichoic acid (n=24), linked, D-alanine substituted + 24 PPi + 24 AMP + 48 H+ in the c0lr. isohexadecanoyl-lipoteichoic acid synthesis (n=24), unlinked, D-alanine substituted, encoded by fig|6666666.1104740.peg.1780.
- Dextrin + 5 H2O => 6 D-Glucose in the c0lr. Maltodextrin glucosidase (dextrin), encoded by fig|6666666.1104740.peg.168.
- UDP-glucosamine <=> UDP-galactosamine in the c0lr. UDPglucosamine 4-epimerase (EC 5.1.3.16), encoded by fig|6666666.1104740.peg.4.
- H2O + Arbutin-6P <=> D-glucose-6-phosphate + Quinol in the c0lr. Arbutin 6-phosphate glucohydrolase (EC 3.2.1.86), encoded by fig|6666666.1104740.peg.175 or fig|6666666.1104740.peg.371 or fig|6666666.1104740.peg.407 or fig|6666666.1104740.peg.1760.
- H2O + Salicin-6P => D-glucose-6-phosphate + Saligenin in the c0lr. 6 phospho beta glucosidase, encoded by fig|6666666.1104740.peg.1760 or fig|6666666.1104740.peg.407 or fig|6666666.1104740.peg.371 or fig|6666666.1104740.peg.175.
- hexadecanoyl-acp + Malonyl-acyl-carrierprotein- => 3-Oxooctodecanoyl-ACP + CO2 + ACP in the c0lr. 3-Oxooctodecanoyl-ACP:malonyl-[acyl-carrier-protein] C-acyltransferase (decarboxylating) (EC 2.3.1.0), encoded by (fig|6666666.1104740.peg.491 or fig|6666666.1104740.peg.1463) and (fig|6666666.1104740.peg.1459).
- 5-Hydroxyisourate + H2O => CO2 + H+ + (R)-Allantoin in the c0lr. rxn04132, encoded by unknown gene.
- Viomycin + ATP <=> O-Phosphoviomycin + ADP + H+ in the c0lr. ATP:viomycin O-phosphotransferase (EC 2.7.1.103), encoded by fig|6666666.1104740.peg.822.
- 1,2-Dianteisopentadecanoyl-sn-glycerol + ATP <=> ADP + 1,2-dianteisopentadecanoyl-sn-glycerol 3-phosphate in the c0lr. anteisopentadecanoyl-Diacylglycerol kinase (EC 2.7.1.107), encoded by fig|6666666.1104740.peg.822.
- 1,2-dianteisopentadecanoyl-sn-glycerol 3-phosphate + CTP <=> PPi + H+ + CDP-1,2-dianteisopentadecanoylglycerol in the c0lr. anteisopentadecanoyl-phosphatidate cytidylyltransferase (EC 2.7.7.41), encoded by fig|6666666.1104740.peg.1240.
- CDP-1,2-dianteisopentadecanoylglycerol + L-Serine => Dianteisopentadecanoylphosphatidylserine + CMP + 2 H+ in the c0lr. anteisopentadecanoyl-CDPdiacylglycerol-serine O-phosphatidyltransferase (EC 2.7.8.8), encoded by fig|6666666.1104740.peg.1845.
- 2 H+ + Dianteisopentadecanoylphosphatidylserine <=> Dianteisopentadecanoylphosphatidylethanolamine + CO2 in the c0lr. anteisopentadecanoyl-phosphatidylserine decarboxylase (EC 4.1.1.65), encoded by fig|6666666.1104740.peg.1846.
- Anteisopentadecanoyllipoteichoic acid (n=24), linked, unsubstituted + 24 ATP + 24 D-Alanine => Anteisopentadecanoyllipoteichoic acid (n=24), linked, D-alanine substituted + 24 PPi + 24 AMP + 47 H+ in the c0lr. anteisopentadecanoyl-lipoteichoic acid synthesis (n=24), unlinked, D-alanine substituted, encoded by fig|6666666.1104740.peg.1780.
- Se-Adenosylselenohomocysteine + H2O <=> Selenohomocysteine + Adenosine in the c0lr. Se-Adenosylselenohomocysteine hydrolase (EC 3.3.1.1), encoded by fig|6666666.1104740.peg.1889 or fig|6666666.1104740.peg.2172.
- 2-Acyl-sn-glycero-3-phosphoethanolamine tetradec-7-enoyl + H2O => H+ + Glycerophosphoethanolamine + tetradecenoate in the c0lr. Lysophospholipase L2 (2-acylglycerophosphoethanolamine, n-C14:1) (EC 3.1.1.5), encoded by fig|6666666.1104740.peg.1607.
- Protein histidine + ATP <=> Protein N-pros-phosphohistidine + ADP + H+ in the c0lr. ATP:protein-L-histidine N(pi)-phosphotransferase (EC 2.7.13.1), encoded by fig|6666666.1104740.peg.1478 or fig|6666666.1104740.peg.533.
- CMP-N-acetylneuraminate + GM2 <=> GD2 + CMP + H+ in the c0lr. rxn06750 (EC 2.4.99.8), encoded by fig|6666666.1104740.peg.124.
- 4-methyl-trans-pent-2-enoyl-ACP + NADH + H+ => NAD + 4-methyl-pentanoyl-ACP in the c0lr. 4-methyl-trans-pent-2-enoyl-ACP:NAD+ oxidoreductase (A-specific) (EC 1.3.1.0), encoded by fig|6666666.1104740.peg.1453.
- 4-methyl-pentanoyl-ACP + Malonyl-acyl-carrierprotein- => 6-methyl-3-oxo-heptanoyl-ACP + CO2 + ACP in the c0lr. 4-methyl-pentanoyl-ACP:malonyl-[acyl-carrier-protein] C-acyltransferase (decarboxylating) (EC 2.3.1.0), encoded by (fig|6666666.1104740.peg.1463 or fig|6666666.1104740.peg.491) and (fig|6666666.1104740.peg.1459).
- 12-methyl-trans-tridec-2-enoyl-ACP + NADH + H+ => NAD + 12-methyl-tridecanoyl-ACP in the c0lr. 12-methyl-trans-tridec-2-enoyl-ACP:NAD+ oxidoreductase (A-specific) (EC 1.3.1.0), encoded by fig|6666666.1104740.peg.1453.
- 12-methyl-tridecanoyl-ACP + Malonyl-acyl-carrierprotein- => 14-methyl-3-oxo-pentadecanoyl-ACP + CO2 + ACP in the c0lr. 12-methyl-tridecanoyl-ACP:malonyl-[acyl-carrier-protein] C-acyltransferase (decarboxylating) (EC 2.3.1.0), encoded by (fig|6666666.1104740.peg.1463 or fig|6666666.1104740.peg.491) and (fig|6666666.1104740.peg.1459).
- Protein serine <=> [Protein]-D-serine in the c0lr. [Protein]-L-serine epimerase (EC 5.1.1.16), encoded by fig|6666666.1104740.peg.1320.
- ADP + ribose-5-phosphate <=> Phosphate + ADPribose in the c0lr. ADP:D-ribose-5-phosphate adenylyltransferase (EC 2.7.7.35), encoded by fig|6666666.1104740.peg.684.
- alpha-N-Acetylneuraminyl-2,3-beta-D-galactosyl-R + CMP-N-acetylneuraminate <=> alpha-N-Acetylneuraminyl-2,8-alpha-N-acetylneuraminyl-2,3-beta-D- galactosyl-R + CMP + H+ in the c0lr. CMP N acetylneuraminate alpha N acetylneuraminyl 2 3 beta D galactoside alpha 2 8 N acetylneuraminyltransferase (EC 2.4.99.8), encoded by fig|6666666.1104740.peg.124.
- H2O + H+ + L-2-Lysophosphatidylethanolamine => Glycerophosphoethanolamine + ocdca in the c0lr. Lysophospholipase L1 (2-acylglycerophosphoethanolamine, n-C18:0) (periplasm) (EC 3.1.1.5), encoded by fig|6666666.1104740.peg.1607.
- S-Methyl-3-phospho-1-thio-D-glycerate + H2O <=> S-Methyl-1-thio-D-glycerate + Phosphate + H+ in the c0lr. S-Methyl-3-phospho-1-thio-D-glycerate phosphohydrolase (EC 3.1.3.14), encoded by fig|6666666.1104740.peg.1502.
- 3-Lysolecithin <=> 2-Lysolecithin in the c0lr. Lysolecithin 2,3-acylmutase (EC 5.4.1.1), encoded by fig|6666666.1104740.peg.989 or fig|6666666.1104740.peg.2071.
- 2-tetradec-7-enoyl-sn-glycerol 3-phosphate + H2O => 2 H+ + Glycerol-3-phosphate + tetradecenoate in the c0lr. Lysophospholipase L2 (2-acylglycerophosphotidate, n-C14:1) (EC 3.1.1.5), encoded by fig|6666666.1104740.peg.1607.
- 1,2-Diacyl-sn-glycerol didodecanoyl + ATP <=> ADP + 1,2-didodecanoyl-sn-glycerol 3-phosphate in the c0lr. diacylglycerol kinase (n-C12:0) (EC 2.7.1.107), encoded by fig|6666666.1104740.peg.822.
- 1,2-didodecanoyl-sn-glycerol 3-phosphate + CTP <=> CDP-1,2-didodecanoylglycerol + PPi + H+ in the c0lr. CDP-diacylglycerol synthetase (n-C12:0) (EC 2.7.7.41), encoded by fig|6666666.1104740.peg.1240.
- L-Serine + CDP-1,2-didodecanoylglycerol => CMP + 2 H+ + phosphatidylserine didodecanoyl in the c0lr. Phosphatidylserine syntase (n-C12:0) (EC 2.7.8.8), encoded by fig|6666666.1104740.peg.1845.
- phosphatidylserine didodecanoyl + 2 H+ <=> phosphatidylethanolamine didodecanoyl + CO2 in the c0lr. Phosphatidylserine decarboxylase (n-C12:0) (EC 4.1.1.65), encoded by fig|6666666.1104740.peg.1846.
- glucosyl-galactosyl-glucosyl-inner core oligosaccharide lipid A + UDP-glucose <=> glucosyl-glucosyl-galactosyl-glucosyl-inner core oligosaccharide lipid A + UDP in the c0lr. glucosyltransferase III (LPS core synthesis), encoded by fig|6666666.1104740.peg.352.
- cellobiose 6-phoshate + H2O => D-Glucose + D-glucose-6-phosphate in the c0lr. 6 phospho beta D glucosyl 1 4 D glucose 6 phosphoglucohydrolase (EC 3.2.1.86), encoded by fig|6666666.1104740.peg.175 or fig|6666666.1104740.peg.407 or fig|6666666.1104740.peg.371 or fig|6666666.1104740.peg.1760 or fig|6666666.1104740.peg.175 or fig|6666666.1104740.peg.407 or fig|6666666.1104740.peg.371 or fig|6666666.1104740.peg.1760.
- 8-methyl-trans-non-2-enoyl-ACP + NADH + H+ => 8-methyl-nonanoyl-ACP + NAD in the c0lr. 8-methyl-trans-non-2-enoyl-ACP:NAD+ oxidoreductase (A-specific) (EC 1.3.1.0), encoded by fig|6666666.1104740.peg.1453.
- Malonyl-acyl-carrierprotein- + 8-methyl-nonanoyl-ACP => 10-methyl-3-oxo-undecanoyl-ACP + CO2 + ACP in the c0lr. 8-methyl-nonanoyl-ACP:malonyl-[acyl-carrier-protein] C-acyltransferase (decarboxylating) (EC 2.3.1.0), encoded by (fig|6666666.1104740.peg.1459) and (fig|6666666.1104740.peg.491 or fig|6666666.1104740.peg.1463).
- ATP + NH3 + Undecaprenyl-diphospho-N-acetylmuramoyl--N-acetylglucosamine-L-ala-D-glu-meso-2-6-diaminopimeloyl-D-ala-D-ala => Undecaprenyl-diphospho-N-acetylmuramoyl-(N-acetylglucosamine)-L-alanyl-D-glutaminyl-meso-2,6-diaminopimeloyl-D-alanyl-D-alanine + ADP + Phosphate + H+ in the c0lr. Undecaprenyl-diphospho-N-acetylmuramoyl-(N-acetylglucosamine)- (EC 6.3.1.2), encoded by fig|6666666.1104740.peg.2209.
- AMP + Triphosphate <=> ADP + PPi in the c0lr. adenylate kinase (Inorganic triphosphate), encoded by fig|6666666.1104740.peg.1587.
- H2O + 5-Hydroxyisourate => CO2 + H+ + Allantoin in the c0lr. rxn04133, encoded by unknown gene.
- Acetamide + H2O => NH3 + Acetate in the c0lr. Acetamide amidohydrolase (EC 3.5.1.4), encoded by fig|6666666.1104740.peg.418.
- H2O2 + trdrd => 2 H2O + trdox in the c0lr. hydrogen peroxide reductase (thioredoxin) (EC 1.11.1.-), encoded by fig|6666666.1104740.peg.1763 or fig|6666666.1104740.peg.1439 or fig|6666666.1104740.peg.1391.
- trans-Octodec-2-enoyl-ACP + NADH + H+ => NAD + Octodecanoyl-ACP in the c0lr. trans-Octodec-2-enoyl-ACP:NAD+ oxidoreductase (A-specific) (EC 1.3.1.0), encoded by fig|6666666.1104740.peg.1453.
- 1,2-Diisotetradecanoyl-sn-glycerol + ATP <=> ADP + 1,2-diisotetradecanoyl-sn-glycerol 3-phosphate in the c0lr. isotetradecanoyl-Diacylglycerol kinase (EC 2.7.1.107), encoded by fig|6666666.1104740.peg.822.
- 1,2-diisotetradecanoyl-sn-glycerol 3-phosphate + CTP <=> PPi + H+ + CDP-1,2-diisotetradecanoylglycerol in the c0lr. isotetradecanoyl-phosphatidate cytidylyltransferase (EC 2.7.7.41), encoded by fig|6666666.1104740.peg.1240.
- CDP-1,2-diisotetradecanoylglycerol + L-Serine => Diisotetradecanoylphosphatidylserine + CMP + 2 H+ in the c0lr. isotetradecanoyl-CDPdiacylglycerol-serine O-phosphatidyltransferase (EC 2.7.8.8), encoded by fig|6666666.1104740.peg.1845.
- 2 H+ + Diisotetradecanoylphosphatidylserine <=> Diisotetradecanoylphosphatidylethanolamine + CO2 in the c0lr. isotetradecanoyl-phosphatidylserine decarboxylase (EC 4.1.1.65), encoded by fig|6666666.1104740.peg.1846.
- 1,2-Diacyl-sn-glycerol ditetradecanoyl + ATP <=> ADP + 1,2-ditetradecanoyl-sn-glycerol 3-phosphate in the c0lr. diacylglycerol kinase (n-C14:0) (EC 2.7.1.107), encoded by fig|6666666.1104740.peg.822.
- 1,2-ditetradecanoyl-sn-glycerol 3-phosphate + CTP <=> PPi + H+ + CDP-1,2-ditetradecanoylglycerol in the c0lr. CDP-diacylglycerol synthetase (n-C14:0) (EC 2.7.7.41), encoded by fig|6666666.1104740.peg.1240.
- CDP-1,2-ditetradecanoylglycerol + L-Serine => phosphatidylserine ditetradecanoyl + CMP + 2 H+ in the c0lr. Phosphatidylserine syntase (n-C14:0) (EC 2.7.8.8), encoded by fig|6666666.1104740.peg.1845.
- 2 H+ + phosphatidylserine ditetradecanoyl <=> phosphatidylethanolamine ditetradecanoyl + CO2 in the c0lr. Phosphatidylserine decarboxylase (n-C14:0) (EC 4.1.1.65), encoded by fig|6666666.1104740.peg.1846.
- 2-Dehydropantoate <=> Formaldehyde + 3-Methyl-2-oxobutanoate in the c0lr. 2 dehydropantoate formaldehyde lyase 3 methyl 2 oxobutanoate forming (EC 2.1.2.11, 4.1.2.12), encoded by fig|6666666.1104740.peg.1016.
- Formaldehyde + Mycothiol + NAD <=> S-Formylmycothiol + NADH + H+ in the c0lr. formaldehyde:NAD+ oxidoreductase (mycothiol-formylating) (EC 1.2.1.-, 1.2.1.66), encoded by fig|6666666.1104740.peg.1033.
- 1,2-Diacyl-sn-glycerol dihexadec-9-enoyl + ATP <=> ADP + 1,2-dihexadec-9-enoyl-sn-glycerol 3-phosphate in the c0lr. diacylglycerol kinase (n-C16:1) (EC 2.7.1.107), encoded by fig|6666666.1104740.peg.822.
- 1,2-dihexadec-9-enoyl-sn-glycerol 3-phosphate + CTP <=> PPi + H+ + CDP-1,2-dihexadec-9-enoylglycerol in the c0lr. CDP-diacylglycerol synthetase (n-C16:1) (EC 2.7.7.41), encoded by fig|6666666.1104740.peg.1240.
- CDP-1,2-dihexadec-9-enoylglycerol + L-Serine => phosphatidylserine dihexadec-9-enoyl + CMP + 2 H+ in the c0lr. Phosphatidylserine syntase (n-C16:1) (EC 2.7.8.8), encoded by fig|6666666.1104740.peg.1845.
- 2 H+ + phosphatidylserine dihexadec-9-enoyl <=> phosphatidylethanolamine dihexadec-9enoyl + CO2 in the c0lr. Phosphatidylserine decarboxylase (n-C16:1) (EC 4.1.1.65), encoded by fig|6666666.1104740.peg.1846.
- H2O + 30 UDP-N-acetyl-D-galactosamine + 30 UDP-glucose => tcam + 30 UDP + 30 UMP + 30 H+ in the c0lr. TECA4S, encoded by unknown gene.
- 2-Octaprenyl-6-methoxyphenol + O2 => 2-Octaprenyl-6-methoxy-1,4-benzoquinone + H2O in the c0lr. 2-octaprenyl-6-methoxyphenol hydroxylase, encoded by unknown gene.
- all-trans-Hexaprenyl diphosphate + Isopentenyldiphosphate => PPi + all-trans-Heptaprenyl diphosphate + H+ in the c0lr. trans-hexaprenyltranstransferase (EC 2.5.1.-, 2.5.1.30), encoded by unknown gene.
- all-trans-Heptaprenyl diphosphate + Isopentenyldiphosphate => PPi + H+ + Farnesylfarnesylgeraniol in the c0lr. rxn12008 (EC 2.5.1.-), encoded by unknown gene.
- 2 2-Octaprenylphenol + O2 => 2 2-Octaprenyl-6-hydroxyphenol in the c0lr. 2-octaprenylphenol hydroxylase, encoded by unknown gene.
- Adenosine 3-5-bisphosphate + H2O => Phosphate + AMP in the c0lr. Adenosine 3 5 bisphosphate 3 phosphohydrolase (EC 3.1.3.7), encoded by unknown gene.
- 1,2-Dianteisoheptadecanoyl-sn-glycerol + UDP-glucose => Monoglucosyl-1,2 dianteisoheptadecanoylglycerol + UDP in the c0lr. anteisoheptadecanoyl-UDP-glucosyltransferase (monoglucosyl), encoded by unknown gene.
- Monoglucosyl-1,2 dianteisoheptadecanoylglycerol + UDP-glucose => Diglucosyl-1,2 dianteisoheptadecanoylglycerol + UDP in the c0lr. anteisoheptadecanoyl-UDP-glucosyltransferase (diglucosyl), encoded by unknown gene.
- 24 CDPglycerol + Diglucosyl-1,2 dianteisoheptadecanoylglycerol => 24 CMP + Anteisoheptadecanoyllipoteichoic acid (n=24), linked, unsubstituted + 24 H+ in the c0lr. anteisoheptadecanoyl-lipoteichoic acid synthesis (n=24), linked, unsubstituted (EC 2.7.8.12), encoded by unknown gene.
- Anteisoheptadecanoyllipoteichoic acid (n=24), linked, unsubstituted + 24 ATP + 24 D-Alanine => Anteisoheptadecanoyllipoteichoic acid (n=24), linked, D-alanine substituted + 24 PPi + 24 AMP + 48 H+ in the c0lr. anteisoheptadecanoyl-lipoteichoic acid synthesis (n=24), unlinked, D-alanine substituted, encoded by fig|6666666.1104740.peg.1780.
- Anteisoheptadecanoyllipoteichoic acid (n=24), linked, unsubstituted + 24 UDP-N-acetylglucosamine => Anteisoheptadecanoyllipoteichoic acid (n=24), linked, N-acetyl-D-glucosamine + 24 UDP in the c0lr. anteisoheptadecanoyl-lipoteichoic acid synthesis (n=24), linked, N-acetylglucosamine substituted (EC 2.7.8.-), encoded by unknown gene.
- 24 UDP-glucose + Anteisoheptadecanoyllipoteichoic acid (n=24), linked, unsubstituted => Anteisoheptadecanoyllipoteichoic acid (n=24), linked, glucose substituted + 24 UDP in the c0lr. anteisoheptadecanoyl-lipoteichoic acid synthesis (n=24), linked, glucose substituted (EC 2.4.1.52), encoded by unknown gene.
- 1,2-Diisoheptadecanoyl-sn-glycerol + UDP-glucose => Monoglucosyl-1,2 diisoheptadecanoylglycerol + UDP in the c0lr. isoheptadecanoyl-UDP-glucosyltransferase (monoglucosyl), encoded by unknown gene.
- Monoglucosyl-1,2 diisoheptadecanoylglycerol + UDP-glucose => Diglucosyl-1,2 diisoheptadecanoylglycerol + UDP in the c0lr. isoheptadecanoyl-UDP-glucosyltransferase (diglucosyl), encoded by unknown gene.
- Diglucosyl-1,2 diisoheptadecanoylglycerol + 24 CDPglycerol => 24 H+ + Isoheptadecanoyllipoteichoic acid (n=24), linked, unsubstituted + 24 CMP in the c0lr. isoheptadecanoyl-lipoteichoic acid synthesis (n=24), linked, unsubstituted (EC 2.7.8.12), encoded by unknown gene.
- Isoheptadecanoyllipoteichoic acid (n=24), linked, unsubstituted + 24 ATP + 24 D-Alanine => Isoheptadecanoyllipoteichoic acid (n=24), linked, D-alanine substituted + 24 PPi + 24 AMP + 48 H+ in the c0lr. isoheptadecanoyl-lipoteichoic acid synthesis (n=24), unlinked, D-alanine substituted, encoded by fig|6666666.1104740.peg.1780.
- Isoheptadecanoyllipoteichoic acid (n=24), linked, unsubstituted + 24 UDP-N-acetylglucosamine => Isoheptadecanoyllipoteichoic acid (n=24), linked, N-acetyl-D-glucosamine + 24 UDP in the c0lr. isoheptadecanoyl-lipoteichoic acid synthesis (n=24), linked, N-acetylglucosamine substituted (EC 2.7.8.-), encoded by unknown gene.
- Isoheptadecanoyllipoteichoic acid (n=24), linked, unsubstituted + 24 UDP-glucose => Isoheptadecanoyllipoteichoic acid (n=24), linked, glucose substituted + 24 UDP in the c0lr. isoheptadecanoyl-lipoteichoic acid synthesis (n=24), linked, glucose substituted (EC 2.4.1.52), encoded by unknown gene.
- N-Acetyl-beta-D-mannosaminyl-1,4-N-acetyl-D- glucosaminyldiphosphoundecaprenol + 45 CDPglycerol => Prenol-45n teichoic acid + 45 H+ + 45 CMP in the c0lr. CDP-glycerol:poly(glycerophosphate) glycerophosphotransferase (EC 2.7.8.12), encoded by unknown gene.
- Prenol-45n teichoic acid + 45 ATP + 45 D-Alanine => Prenol-45n teichoic acid-alanine substituted + 45 PPi + 45 AMP + 90 H+ in the c0lr. D-alanine-poly(phosphoribitol) ligase (EC 6.1.1.13), encoded by (fig|6666666.1104740.peg.1782) and unknown gene and (fig|6666666.1104740.peg.1783) and (fig|6666666.1104740.peg.1780).
- 45 UDP-glucose + Prenol-45n teichoic acid => 45 UDP + Prenol-45n teichoic acid-glucose substituted in the c0lr. Poly(glycerol-phosphate) alpha-glucosyltransferase (EC 2.4.1.52), encoded by unknown gene.
- 1,2-Diacyl-sn-glycerol dioctadecanoyl + UDP-glucose => Monoglucosyl-1,2 distearoylglycerol + UDP in the c0lr. stearoyl-UDP-glucosyltransferase (monoglucosyl), encoded by unknown gene.
- Monoglucosyl-1,2 distearoylglycerol + UDP-glucose => Diglucosyl-1,2 distearoylglycerol + UDP in the c0lr. stearoyl-UDP-glucosyltransferase (diglucosyl), encoded by unknown gene.
- 24 CDPglycerol + Diglucosyl-1,2 distearoylglycerol => 24 CMP + 24 H+ + Stearoyllipoteichoic acid (n=24), linked, unsubstituted in the c0lr. stearoyl-lipoteichoic acid synthesis (n=24), linked, unsubstituted (EC 2.7.8.12), encoded by unknown gene.
- Stearoyllipoteichoic acid (n=24), linked, unsubstituted + 24 ATP + 24 D-Alanine => Stearoyllipoteichoic acid (n=24), linked, D-alanine substituted + 24 PPi + 24 AMP + 48 H+ in the c0lr. stearoyl-lipoteichoic acid synthesis (n=24), unlinked, D-alanine substituted, encoded by fig|6666666.1104740.peg.1780.
- 24 UDP-glucose + Stearoyllipoteichoic acid (n=24), linked, unsubstituted => Stearoyllipoteichoic acid (n=24), linked, glucose substituted + 24 UDP in the c0lr. stearoyl-lipoteichoic acid synthesis (n=24), linked, glucose substituted (EC 2.4.1.52), encoded by unknown gene.
- Stearoyllipoteichoic acid (n=24), linked, unsubstituted + 24 UDP-N-acetylglucosamine => Stearoyllipoteichoic acid (n=24), linked, N-acetyl-D-glucosamine + 24 UDP in the c0lr. stearoyl-lipoteichoic acid synthesis (n=24), linked, N-acetylglucosamine substituted (EC 2.7.8.-), encoded by unknown gene.
- <=> H2S in the extracellular space. cpd00239[b] exchange, no gene assigned.
- 2-Isopropylmalate <=> 3-Isopropylmalate in the c0lr. 3-isopropylmalate dehydratase (EC 4.2.1.33), no gene assigned.
- NAD + 3-Isopropylmalate => NADH + CO2 + 4MOP in the c0lr. 3-isopropylmalate dehydrogenase (EC 1.1.1.85), no gene assigned.
- 3 Fumarate + ProtoporphyrinogenIX <=> 3 Succinate + Protoporphyrin in the c0lr. protoporphyrinogen oxidase (anaerobic) (EC 1.3.3.4), no gene assigned.
- Cellulose + H2O => Cellodextrin in the extracellular space. cellulosebreakdown1, encoded by celZ.
- L-Serine + Homocysteine <=> Cystathionine + H2O in the c0bf. L-Serine hydro-lyase (adding homocysteine) (EC 4.2.1.22), encoded by fig|6666666.1032887.peg.730 or fig|6666666.1032887.peg.730.
- H2O + Cystathionine => NH3 + Pyruvate + Homocysteine in the c0bf. Cystathionine L-homocysteine-lyase (deaminating) (EC 4.4.1.8), encoded by fig|6666666.1032887.peg.336.
- H2CO3 + Holo-[carboxylase] + ATP <=> Carboxybiotin-carboxyl-carrier protein + ADP + Phosphate + H+ in the c0bf. biotin-carboxyl-carrier-protein:carbon-dioxide ligase (ADP-forming) (EC 6.3.4.14), encoded by unknown gene and (fig|6666666.1032887.peg.2841 or fig|6666666.1032887.peg.4029) and unknown genes.
- Acetyl-CoA + Carboxybiotin-carboxyl-carrier protein => Malonyl-CoA + Holo-[carboxylase] in the c0bf. Acetyl-CoA:carbon-dioxide ligase (ADP-forming) (EC 6.4.1.2), encoded by (fig|6666666.1032887.peg.3211 or fig|6666666.1032887.peg.2334) and (fig|6666666.1032887.peg.3212 or fig|6666666.1032887.peg.2334).
- glycogen(n-1) + ADPglucose <=> Glycogen + ADP in the c0bf. glycogen synthase (ADPGlc) (EC 2.4.1.21), encoded by fig|6666666.1032887.peg.1284.
- Phosphate + Glycogen <=> Glucose-1-phosphate + glycogen(n-1) in the c0bf. 1 4 alpha glucan branching enzyme, encoded by fig|6666666.1032887.peg.3114 or fig|6666666.1032887.peg.3501.
- H2CO3 + Holo-[carboxylase] + ATP <=> Carboxybiotin-carboxyl-carrier protein + ADP + Phosphate + H+ in the c0lr. biotin-carboxyl-carrier-protein:carbon-dioxide ligase (ADP-forming) (EC 6.3.4.14), encoded by (fig|6666666.1104740.peg.1222 or fig|6666666.1104740.peg.1225) and (fig|6666666.1104740.peg.1458) and unknown gene and (fig|6666666.1104740.peg.1456).
- Acetyl-CoA + Carboxybiotin-carboxyl-carrier protein => Malonyl-CoA + Holo-[carboxylase] in the c0lr. Acetyl-CoA:carbon-dioxide ligase (ADP-forming) (EC 6.4.1.2), encoded by (fig|6666666.1104740.peg.1455) and (fig|6666666.1104740.peg.1454).
- glycogen(n-1) + ADPglucose <=> Glycogen + ADP in the c0lr. glycogen synthase (ADPGlc) (EC 2.4.1.21), encoded by fig|6666666.1104740.peg.980.
- Phosphate + Glycogen => Glucose-1-phosphate + glycogen(n-1) in the c0lr. 1 4 alpha glucan branching enzyme, encoded by fig|6666666.1104740.peg.979. Closed in the default model.
- Menaquinone 8 + L-Lactate => Menaquinol 8 + Pyruvate in the c0lr. L-Lactate dehydrogenase (menaquinone) (EC 1.1.2.3), encoded by fig|6666666.1104740.peg.2034 or fig|6666666.1104740.peg.1623.
- Menaquinone 7 + H+ + S-Adenosyl-homocysteine => 2dmmq7 + S-Adenosyl-L-methionine in the c0lr. S-adenosylmethione:2-demthylmenaquinone methyltransferase (menaquinone 7), encoded by unknown gene.
- S-Adenosyl-L-methionine + 2-Demethylmenaquinone 8 => S-Adenosyl-homocysteine + H+ + Menaquinone 8 in the c0lr. S-adenosylmethione:2-demethylmenaquinone methyltransferase, encoded by unknown gene.
- 2dmmq7 + CO2 + H+ + NADH + PPi => 1-4-Dihydroxy-2-naphthoate + all-trans-Heptaprenyl diphosphate + NAD in the c0lr. 1 4 dihydroxy 2 naphthoate octaprenyltransferase, encoded by unknown gene.